Methylobacterium_sp__Leaf92_SEED_model (roschlec/phdproject): Pentose phosphate pathway
Organism: Methylobacterium sp. Leaf92
17 reactions and 26 genes.
The model file names no subsystems; reactions are grouped by the subsystem or pathway that their identifiers have in BiGG, VMH, KEGG or MetaCyc, so a group may be only a fragment of its pathway.

- ATP + Glycerate <-> ADP + H+ + 2-Phospho-D-glycerate in the cytosol_0. ATP R glycerate 2 phosphotransferase (EC 2.7.1.-, 2.7.1.165, 2.7.1.31), encoded by fig|1736248.4.peg.1207.
- deoxyribose-1-phosphate <-> deoxyribose-5-phosphate in the cytosol_0. 2-Deoxy-D-ribose 1-phosphate 1,5-phosphomutase (EC 5.4.2.7), encoded by fig|1736248.4.peg.4104.
- deoxyribose-5-phosphate <-> Acetaldehyde + Glyceraldehyde3-phosphate in the cytosol_0. 2 deoxy D ribose 5 phosphate acetaldehyde lyase D glyceraldehyde 3 phosphate forming (EC 4.1.2.4), encoded by fig|1736248.4.peg.782.
- 2-Keto-3-deoxy-6-phosphogluconate <-> Pyruvate + Glyceraldehyde3-phosphate in the cytosol_0. 2 dehydro 3 deoxy D gluconate 6 phosphate D glyceraldehyde 3 phosphate lyase (EC 4.1.2.-, 4.1.2.14), encoded by fig|1736248.4.peg.3326 and fig|1736248.4.peg.3326.
- Glyceraldehyde3-phosphate + Sedoheptulose7-phosphate <-> D-fructose-6-phosphate + D-Erythrose4-phosphate in the cytosol_0. sedoheptulose 7 phosphate D glyceraldehyde 3 phosphate glyceronetransferase (EC 2.2.1.2), encoded by fig|1736248.4.peg.3985.
- Glyceraldehyde3-phosphate + Sedoheptulose7-phosphate <-> ribose-5-phosphate + D-Xylulose5-phosphate in the cytosol_0. Sedoheptulose 7 phosphate D glyceraldehyde 3 phosphate glycolaldehyde transferase (EC 2.2.1.1), encoded by fig|1736248.4.peg.3986 or fig|1736248.4.peg.3415 or fig|1736248.4.peg.3414.
- ribose-5-phosphate <-> D-Ribulose5-phosphate in the cytosol_0. D ribose 5 phosphate aldose ketose isomerase (EC 5.3.1.6), encoded by fig|1736248.4.peg.1561.
- D-Ribulose5-phosphate <-> D-Xylulose5-phosphate in the cytosol_0. D-Ribulose-5-phosphate 3-epimerase (EC 5.1.3.1), encoded by fig|1736248.4.peg.182 or (fig|1736248.4.peg.1661 or fig|1736248.4.peg.38).
- Phosphate + D-Xylulose5-phosphate -> H2O + Glyceraldehyde3-phosphate + Acetylphosphate in the cytosol_0. D Xylulose 5 phosphate D glyceraldehyde 3 phosphate lyase adding phosphate acetyl phosphate forming (EC 4.1.2.22, 4.1.2.9), encoded by fig|1736248.4.peg.2998 or fig|1736248.4.peg.2192.
- ATP + ribose-5-phosphate <-> AMP + H+ + PRPP in the cytosol_0. ATP D ribose 5 phosphate diphosphotransferase (EC 2.7.6.1), encoded by fig|1736248.4.peg.2019.
- Ribose 1-phosphate <-> ribose-5-phosphate in the cytosol_0. D-Ribose 1,5-phosphomutase (EC 5.4.2.2, 5.4.2.7), encoded by fig|1736248.4.peg.4104 or fig|1736248.4.peg.2186.
- NADP + beta-D-Glucose 6-phosphate <-> NADPH + H+ + 6-phospho-D-glucono-1-5-lactone in the cytosol_0. beta-D-Glucose-6-phosphate:NADP+ 1-oxoreductase (EC 1.1.1.49), encoded by fig|1736248.4.peg.1051 or fig|1736248.4.peg.2170.
- H2O + 6-phospho-D-glucono-1-5-lactone -> H+ + 6-Phospho-D-gluconate in the cytosol_0. 6-Phospho-D-glucono-1,5-lactone lactonohydrolase (EC 3.1.1.31), encoded by fig|1736248.4.peg.3654.
- 6-Phospho-D-gluconate -> H2O + 2-Keto-3-deoxy-6-phosphogluconate in the cytosol_0. 6 Phospho D gluconate hydro lyase2 dehydro 3 deoxy 6 phospho D gluconate forming (EC 4.2.1.12), encoded by fig|1736248.4.peg.3327.
- NADP + 6-Phospho-D-gluconate -> NADPH + CO2 + D-Ribulose5-phosphate in the cytosol_0. 6-Phospho-D-gluconate:NADP+ 2-oxidoreductase (decarboxylating) (EC 1.1.1.351, 1.1.1.44), encoded by fig|1736248.4.peg.3655.
- ATP + GLCN <-> ADP + H+ + 6-Phospho-D-gluconate in the cytosol_0. ATP:D-Gluconate 6-phosphotransferase (EC 2.7.1.12), encoded by fig|1736248.4.peg.4847 or fig|1736248.4.peg.4847.
- H2O + Gluconolactone -> H+ + GLCN in the cytosol_0. D-Glucono-1,5-lactone lactonohydrolase (EC 3.1.1.17), encoded by fig|1736248.4.peg.3196 or fig|1736248.4.peg.660 or fig|1736248.4.peg.3195 or fig|1736248.4.peg.927.

Genes: fig|1736248.4.peg.3326, fig|1736248.4.peg.1561, fig|1736248.4.peg.3327, fig|1736248.4.peg.182, fig|1736248.4.peg.1661, fig|1736248.4.peg.38, fig|1736248.4.peg.1207, fig|1736248.4.peg.3654, fig|1736248.4.peg.3985, fig|1736248.4.peg.4104, fig|1736248.4.peg.782, fig|1736248.4.peg.2019, fig|1736248.4.peg.3655, fig|1736248.4.peg.2998, fig|1736248.4.peg.2192, fig|1736248.4.peg.3986, fig|1736248.4.peg.3415, fig|1736248.4.peg.3414, fig|1736248.4.peg.4847, fig|1736248.4.peg.1051, fig|1736248.4.peg.2170, fig|1736248.4.peg.3196, fig|1736248.4.peg.660, fig|1736248.4.peg.3195, fig|1736248.4.peg.927, fig|1736248.4.peg.2186